One subsystem of 1121114.32.PATRIC.KEGGprot.bhi (csbl/cdifficile_diet_interactions), a genome-scale metabolic model of an organism or community that the file does not name: 6 reactions and 2 genes.
The model file names no subsystems; reactions are grouped by the subsystem or pathway that their identifiers have in BiGG, VMH, KEGG or MetaCyc, so a group may be only a fragment of its pathway.
Gene identifiers with a prefix, such as bpro:PMF13cell1_03608, appear to be sequence matches in KEGG and can belong to other species.

1. 2-(2'-methylthio)ethylmalate hydroxymutase, EC 5.4.4.-
   2-(2'-Methylthio)ethylmalate <=> 3-(2'-Methylthio)ethylmalate  (cytosol)
   Genes: bpro:PMF13cell1_03608 or metd:C0214_23885

2. 2-(3'-methylthio)heptylmalate hydroxymutase, EC 5.4.4.-
   2-(7'-Methylthio)heptylmalate <=> 3-(7'-Methylthio)heptylmalate  (cytosol)
   Genes: bpro:PMF13cell1_03608 or metd:C0214_23885

3. 2-(3'-methylthio)butylmalate hydroxymutase, EC 5.4.4.-
   2-(4'-Methylthio)butylmalate <=> 3-(4'-Methylthio)butylmalate  (cytosol)
   Genes: bpro:PMF13cell1_03608 or metd:C0214_23885

4. 2-(3'-methylthio)pentylmalate hydroxymutase, EC 5.4.4.-
   2-(5'-Methylthio)pentylmalate <=> 3-(5'-Methylthio)pentylmalate  (cytosol)
   Genes: bpro:PMF13cell1_03608 or metd:C0214_23885

5. 2-(3'-methylthio)hexylmalate hydroxymutase, EC 5.4.4.-
   2-(6'-Methylthio)hexylmalate <=> 3-(6'-Methylthio)hexylmalate  (cytosol)
   Genes: bpro:PMF13cell1_03608 or metd:C0214_23885

6. 2-(3'-methylthio)propylmalate hydroxymutase, EC 5.4.4.-
   2-(3'-Methylthio)propylmalate <=> 3-(3'-Methylthio)propylmalate  (cytosol)
   Genes: bpro:PMF13cell1_03608 or metd:C0214_23885

Genes: bpro:PMF13cell1_03608, metd:C0214_23885

Subsystem: Glucosinolate biosynthesis